Methane metabolism in Holzapfeliella floricola DSM 23037 = JCM 16512
Subsystem of Lactobacillus floricola DSM 23037 = JCM 16512 (Tjmoutinho/Lactobacillus), a genome-scale metabolic model of Holzapfeliella floricola DSM 23037 = JCM 16512. It holds 3 reactions and 4 genes.
The model file names no subsystems; reactions are grouped by the subsystem or pathway that their identifiers have in BiGG, VMH, KEGG or MetaCyc, so a group may be only a fragment of its pathway.

- D-arabino-6-Phospho-hex-3-ulose <-> D-fructose-6-phosphate in the cytosol. D-arabino-hex-3-ulose-6-phosphate isomerase (EC 5.3.1.27), encoded by 1423744_._4_._peg_._1236.
- ATP + D-fructose-6-phosphate <-> ADP + H+ + D-fructose-1,6-bisphosphate in the cytosol. ATP:D-fructose-6-phosphate 1-phosphotransferase (EC 2.7.1.11), encoded by 1423744_._4_._peg_._771 or 1423744_._4_._peg_._473.
- D-fructose-1,6-bisphosphate <-> Glycerone-phosphate + Glyceraldehyde3-phosphate in the cytosol. D-fructose-1,6-bisphosphate D-glyceraldehyde-3-phosphate-lyase (glycerone-phosphate-forming) (EC 4.1.2.13), encoded by 1423744_._4_._peg_._661.

Genes: 1423744_._4_._peg_._771, 1423744_._4_._peg_._473, 1423744_._4_._peg_._661, 1423744_._4_._peg_._1236